Pathway: Galactose metabolism - Geobacter sp. FeAm09
KEGG pathway gef00052
Organism: Geobacter sp. FeAm09 (Prokaryotes > Bacteria > Thermodesulfobacteriota > Geobacter)
Projected from a reference pathway through KEGG orthologs, so not all of it need apply to this organism.
Class: Metabolism > Carbohydrate metabolism

[Galactose degradation, Leloir pathway, galactose => alpha-D-glucose-1P (module M00632, partly present)]
(1) D-Galactose => alpha-D-Galactose. Reaction R10619. No gene is listed for this step.
(2) alpha-D-Galactose => alpha-D-Galactose 1-phosphate. Reaction R01092. No gene is listed for this step.
(3) alpha-D-Galactose 1-phosphate + UDP-glucose <=> UDP-alpha-D-galactose + D-Glucose 1-phosphate. UDP-glucose + alpha-D-Galactose 1-phosphate <=> D-Glucose 1-phosphate + UDP-alpha-D-galactose (R00955, EC 2.7.7.12). Catalysed by UDPglucose--hexose-1-phosphate uridylyltransferase: galT (FO488_00870).
(4) UDP-alpha-D-galactose <=> UDP-glucose. UDP-glucose <=> UDP-alpha-D-galactose (R00291, EC 5.1.3.2). Catalysed by UDP-glucose 4-epimerase: FO488_00540, galE (FO488_02565).

[Further reactions]
- D-Tagatose 6-phosphate <=> D-Tagatose 1,6-bisphosphate. D-Tagatose 6-phosphate + ATP <=> D-Tagatose 1,6-bisphosphate + ADP (R03236, EC 2.7.1.11). Catalysed by 6-phosphofructokinase 1: pfkA (FO488_07895); ATP-dependent phosphofructokinase / diphosphate-dependent phosphofructokinase: FO488_06375, FO488_07450.
- D-Tagatose 6-phosphate <=> D-Tagatose 1,6-bisphosphate. CTP + D-Tagatose 6-phosphate <=> CDP + D-Tagatose 1,6-bisphosphate (R03237, EC 2.7.1.11). Catalysed by 6-phosphofructokinase 1: pfkA.
- D-Tagatose 6-phosphate <=> D-Tagatose 1,6-bisphosphate. UTP + D-Tagatose 6-phosphate <=> UDP + D-Tagatose 1,6-bisphosphate (R03238, EC 2.7.1.11). Catalysed by 6-phosphofructokinase 1: pfkA.
- D-Tagatose 6-phosphate <=> D-Tagatose 1,6-bisphosphate. ITP + D-Tagatose 6-phosphate <=> IDP + D-Tagatose 1,6-bisphosphate (R03239, EC 2.7.1.11). Catalysed by 6-phosphofructokinase 1: pfkA.
- alpha-D-Glucose <=> alpha-D-Glucose 6-phosphate. ATP + alpha-D-Glucose <=> ADP + alpha-D-Glucose 6-phosphate (R01786, EC 2.7.1.2). Catalysed by glucokinase: FO488_06770.
- D-Glucose 1-phosphate <=> UDP-glucose. UTP + D-Glucose 1-phosphate <=> Diphosphate + UDP-glucose (R00289, EC 2.7.7.9). Catalysed by UTP--glucose-1-phosphate uridylyltransferase: galU (FO488_18530).
